AGORA2 Escherichia coli P0304816 12: Nitrogen metabolism
Organism: Escherichia coli P0304816 12
6 reactions and 3 genes.

reaction | equation | compartment | EC | gene rule | PMID
carbamate hydro-lyase | Cyanate + Water -> Carbamate | cytosol | 4.2.1.104 | ECP030481612_RS01715 | -
carbamate hydro-lyase | Carbamate + 2 proton <-> Carbon dioxide + Ammonium | cytosol | 4.2.1.104 | ECP030481612_RS01715 | -
Cyanate C-N-lyase | Cyanate + proton + Bicarbonate <-> Carbamate + Carbon dioxide | cytosol | - | ECP030481612_RS01715 | -
nitric oxide dioxygenase | Nicotinamide adenine dinucleotide - reduced + 2 Nitric oxide + 2 O2 -> proton + Nicotinamide adenine dinucleotide + 2 Nitrate | cytosol | 1.14.12.17 | 1116188.3.2664_88.peg | -
nitric oxide dioxygenase | Nicotinamide adenine dinucleotide phosphate - reduced + 2 Nitric oxide + 2 O2 -> proton + Nicotinamide adenine dinucleotide phosphate + 2 Nitrate | cytosol | 1.14.12.17 | 1116188.3.2664_88.peg | -
Ureidoglycolate hydrolase | Water + 2 proton + (-)-Ureidoglycolate -> Carbon dioxide + glyoxylate + 2 Ammonium | cytosol | 3.5.3.19 | ECP030481612_RS02560 | -

Genes: ECP030481612_RS01715, 1116188.3.2664_88.peg, ECP030481612_RS02560